A KEGG organism pathway
Organism: Neodiprion fabricii (Eukaryotes > Animals > Insects > Hymenoptera)
Derived from the reference map by orthology, which does not show that the pathway is active here.

[Reaction sequence 1]
Step 1: beta-D-Glucose 6-phosphate => D-Glucono-1,5-lactone 6-phosphate. beta-D-Glucose 6-phosphate + NADP+ <=> D-Glucono-1,5-lactone 6-phosphate + NADPH + H+ (R02736, EC 1.1.1.363, 1.1.1.49). Catalysed by glucose-6-phosphate 1-dehydrogenase: Zw (124182883). Alternatively: beta-D-Glucose 6-phosphate + NAD+ <=> D-Glucono-1,5-lactone 6-phosphate + NADH + H+ (R10907, EC 1.1.1.363). Catalysed by glucose-6-phosphate 1-dehydrogenase: Zw.
Step 2: D-Glucono-1,5-lactone 6-phosphate => 6-Phospho-D-gluconate. D-Glucono-1,5-lactone 6-phosphate + H2O <=> 6-Phospho-D-gluconate (R02035, EC 3.1.1.31). Catalysed by 6-phosphogluconolactonase: Pgls (124174891).
Step 3: 6-Phospho-D-gluconate => D-Ribulose 5-phosphate. 6-Phospho-D-gluconate + NADP+ <=> D-Ribulose 5-phosphate + CO2 + NADPH + H+ (R01528, EC 1.1.1.44). Catalysed by 6-phosphogluconate dehydrogenase: Pgd (124179431). Alternatively: 6-Phospho-D-gluconate + NAD+ <=> D-Ribulose 5-phosphate + CO2 + NADH + H+ (R10221, EC 1.1.1.343). Catalysed by 6-phosphogluconate dehydrogenase: Pgd.
Step 4: D-Ribulose 5-phosphate <=> D-Xylulose 5-phosphate (R01529, EC 5.1.3.1). Catalysed by ribulose-phosphate 3-epimerase: Rpe (124179070).
Step 5: From the product of step 3: D-Ribulose 5-phosphate <=> D-Ribose 5-phosphate. D-Ribose 5-phosphate <=> D-Ribulose 5-phosphate (R01056, EC 5.3.1.6). Catalysed by ribose 5-phosphate isomerase A: Rpi (124178424).
Step 6: D-Ribose 5-phosphate + D-Xylulose 5-phosphate <=> Sedoheptulose 7-phosphate + D-Glyceraldehyde 3-phosphate. Sedoheptulose 7-phosphate + D-Glyceraldehyde 3-phosphate <=> D-Ribose 5-phosphate + D-Xylulose 5-phosphate (R01641, EC 2.2.1.1). Catalysed by transketolase: 124184093.
Step 7: Sedoheptulose 7-phosphate + D-Glyceraldehyde 3-phosphate <=> D-Erythrose 4-phosphate + D-Fructose 6-phosphate (R08575, EC 2.2.1.2). Catalysed by transaldolase: Taldo (124185786).
Step 8: D-Erythrose 4-phosphate + D-Xylulose 5-phosphate <=> D-Fructose 6-phosphate + D-Glyceraldehyde 3-phosphate. D-Fructose 6-phosphate + D-Glyceraldehyde 3-phosphate <=> D-Erythrose 4-phosphate + D-Xylulose 5-phosphate (R01067, EC 2.2.1.1). Catalysed by transketolase: 124184093.
Step 9: D-Fructose 6-phosphate <=> alpha-D-Glucose 6-phosphate. alpha-D-Glucose 6-phosphate <=> D-Fructose 6-phosphate (R13199, EC 5.3.1.9). Catalysed by glucose-6-phosphate isomerase: Pgi (124177122).
Step 10: alpha-D-Glucose 6-phosphate <=> beta-D-Glucose 6-phosphate (R02739, EC 5.3.1.9). Catalysed by glucose-6-phosphate isomerase: Pgi.

[Reaction sequence 2]
Step 1: alpha-D-Glucose => alpha-D-Glucose 6-phosphate. ATP + alpha-D-Glucose <=> ADP + alpha-D-Glucose 6-phosphate (R01786, EC 2.7.1.1). Catalysed by hexokinase: 124180820, Hex-A (124184316). Alternatively: alpha-D-Glucose + ADP <=> alpha-D-Glucose 6-phosphate + AMP (R09085, EC 2.7.1.147). Catalysed by ADP-dependent glucokinase: 124184429.
Step 2: alpha-D-Glucose 6-phosphate <=> D-Fructose 6-phosphate. Reaction R13199 (Pgi), as in step 9 of reaction sequence 1.
Step 3: D-Fructose 6-phosphate => D-Fructose 1,6-bisphosphate. ATP + D-Fructose 6-phosphate <=> ADP + D-Fructose 1,6-bisphosphate (R00756, EC 2.7.1.11). Catalysed by 6-phosphofructokinase 1: Pfk (124176398).
Step 4: D-Fructose 1,6-bisphosphate <=> Glycerone phosphate + D-Glyceraldehyde 3-phosphate (R01068, EC 4.1.2.13). Catalysed by fructose-bisphosphate aldolase, class I: 124178503, 124178504.
Step 5: Glycerone phosphate <=> D-Glyceraldehyde 3-phosphate. D-Glyceraldehyde 3-phosphate <=> Glycerone phosphate (R01015, EC 5.3.1.1). Catalysed by triosephosphate isomerase (TIM): Tpi (124181535).
Step 6: D-Glyceraldehyde 3-phosphate <=> 3-Phospho-D-glyceroyl phosphate. D-Glyceraldehyde 3-phosphate + Orthophosphate + NAD+ <=> 3-Phospho-D-glyceroyl phosphate + NADH + H+ (R01061, EC 1.2.1.12). Catalysed by glyceraldehyde 3-phosphate dehydrogenase (phosphorylating): 124174463, 124174464.
Step 7: 3-Phospho-D-glyceroyl phosphate <=> 3-Phospho-D-glycerate. ATP + 3-Phospho-D-glycerate <=> ADP + 3-Phospho-D-glyceroyl phosphate (R01512, EC 2.7.2.3). Catalysed by phosphoglycerate kinase: Pgk (124179621).
Step 8: 3-Phospho-D-glycerate <=> 2-Phospho-D-glycerate. 2-Phospho-D-glycerate <=> 3-Phospho-D-glycerate (R01518, EC 5.4.2.11). Catalysed by 2,3-bisphosphoglycerate-dependent phosphoglycerate mutase: Pglym78 (124184278).
Step 9: 2-Phospho-D-glycerate <=> Phosphoenolpyruvate. 2-Phospho-D-glycerate <=> Phosphoenolpyruvate + H2O (R00658, EC 4.2.1.11). Catalysed by enolase 1/2/3: Eno (124176323).
Step 10: Phosphoenolpyruvate => Pyruvate. ATP + Pyruvate <=> ADP + Phosphoenolpyruvate (R00200, EC 2.7.1.40). Catalysed by pyruvate kinase: 124185579, 124185609.

[Reaction sequence 3]
Step 1: Acetyl-CoA + Oxaloacetate <=> Citrate. Citrate + CoA <=> Acetyl-CoA + H2O + Oxaloacetate (R00351, EC 2.3.3.1). Catalysed by citrate synthase: kdn (124179432).
Step 2: Citrate => Isocitrate. Citrate <=> cis-Aconitate + H2O (R01325, EC 4.2.1.3). Catalysed by aconitate hydratase: 124176370, 124184512. Then: Isocitrate <=> cis-Aconitate + H2O (R01900, EC 4.2.1.3). Catalysed by aconitate hydratase: 124176370, 124184512. Alternatively: Citrate <=> Isocitrate (R01324, EC 4.2.1.3). Catalysed by aconitate hydratase: 124176370, 124184512.
Step 3: Isocitrate => 2-Oxoglutarate. Isocitrate + NADP+ <=> Oxalosuccinate + NADPH + H+ (R01899, EC 1.1.1.42). Catalysed by isocitrate dehydrogenase: Idh (124184017). Then: Oxalosuccinate <=> 2-Oxoglutarate + CO2 (R00268, EC 1.1.1.42). Catalysed by isocitrate dehydrogenase: Idh. Alternatively: Isocitrate + NADP+ <=> 2-Oxoglutarate + CO2 + NADPH + H+ (R00267, EC 1.1.1.42). Catalysed by isocitrate dehydrogenase: Idh. Alternatively: Isocitrate + NAD+ <=> 2-Oxoglutarate + CO2 + NADH + H+ (R00709, EC 1.1.1.41). Catalysed by isocitrate dehydrogenase (NAD+): Idh3b (124175113), Idh3g (124176771), Idh3a (124185658).
Step 4: 2-Oxoglutarate + Enzyme N6-(lipoyl)lysine => [Dihydrolipoyllysine-residue succinyltransferase] S-succinyldihydrolipoyllysine. 2-Oxoglutarate + Thiamin diphosphate <=> 3-Carboxy-1-hydroxypropyl-ThPP + CO2 (R00621, EC 1.2.4.2). Catalysed by 2-oxoglutarate dehydrogenase E1 component: Nc73EF (124180067). Then: 3-Carboxy-1-hydroxypropyl-ThPP + Enzyme N6-(lipoyl)lysine <=> [Dihydrolipoyllysine-residue succinyltransferase] S-succinyldihydrolipoyllysine + Thiamin diphosphate (R03316, EC 1.2.4.2). Catalysed by 2-oxoglutarate dehydrogenase E1 component: Nc73EF. Alternatively: 2-Oxoglutarate + Enzyme N6-(lipoyl)lysine <=> [Dihydrolipoyllysine-residue succinyltransferase] S-succinyldihydrolipoyllysine + CO2 (R01700, EC 1.2.4.2). Catalysed by 2-oxoglutarate dehydrogenase E1 component: Nc73EF.
Step 5: [Dihydrolipoyllysine-residue succinyltransferase] S-succinyldihydrolipoyllysine => Succinyl-CoA + Enzyme N6-(dihydrolipoyl)lysine. Succinyl-CoA + Enzyme N6-(dihydrolipoyl)lysine <=> CoA + [Dihydrolipoyllysine-residue succinyltransferase] S-succinyldihydrolipoyllysine (R02570, EC 2.3.1.61). Catalysed by 2-oxoglutarate dehydrogenase E2 component (dihydrolipoamide succinyltransferase): 124186007.
Step 6: Enzyme N6-(dihydrolipoyl)lysine => Enzyme N6-(lipoyl)lysine. Enzyme N6-(dihydrolipoyl)lysine + NAD+ <=> Enzyme N6-(lipoyl)lysine + NADH + H+ (R07618, EC 1.8.1.4). Catalysed by dihydrolipoyl dehydrogenase: 124181527.
Step 7: Succinyl-CoA <=> Succinate. GTP + Succinate + CoA <=> GDP + Orthophosphate + Succinyl-CoA (R00432, EC 6.2.1.4). Catalysed by succinyl-CoA synthetase alpha subunit: Scsalpha1 (124180153); succinyl-CoA synthetase beta subunit: 124180698, 124181085, ScsbetaG (124182361). Alternatively: ITP + Succinate + CoA <=> IDP + Orthophosphate + Succinyl-CoA (R00727, EC 6.2.1.4). Catalysed by succinyl-CoA synthetase alpha subunit: Scsalpha1; succinyl-CoA synthetase beta subunit: 124180698, 124181085, ScsbetaG.
Step 8: Succinate <=> Fumarate. Quinone + Succinate <=> Hydroquinone + Fumarate (R02164, EC 1.3.5.1). Catalysed by succinate dehydrogenase (ubiquinone) flavoprotein subunit: SdhA (124186089), 124187893; succinate dehydrogenase (ubiquinone) iron-sulfur subunit: SdhB (124176090), 124183359; succinate dehydrogenase (ubiquinone) cytochrome b560 subunit: 124181495; succinate dehydrogenase (ubiquinone) membrane anchor subunit: SdhD (124179836).
Step 9: Fumarate <=> (S)-Malate. (S)-Malate <=> Fumarate + H2O (R01082, EC 4.2.1.2). Catalysed by fumarate hydratase, class II: 124184927.
Step 10: (S)-Malate <=> Oxaloacetate. (S)-Malate + NAD+ <=> Oxaloacetate + NADH + H+ (R00342, EC 1.1.1.37). Catalysed by malate dehydrogenase: Mdh1 (124177461); malate dehydrogenase: 124175651, Mdh2 (124177523), 124178852.

[Reaction sequence 4]
Step 1: Glycine + Lipoylprotein <=> [Protein]-S8-aminomethyldihydrolipoyllysine + CO2 (R03425, EC 1.4.4.2). Catalysed by glycine cleavage system P protein (glycine dehydrogenase): 124180477.
Step 2: [Protein]-S8-aminomethyldihydrolipoyllysine + Tetrahydrofolate <=> Dihydrolipoylprotein + 5,10-Methylenetetrahydrofolate + Ammonia (R04125, EC 2.1.2.10). Catalysed by glycine cleavage system T protein (aminomethyltransferase): 124184699.
Step 3: Dihydrolipoylprotein => Lipoylprotein. Dihydrolipoylprotein + NAD+ <=> Lipoylprotein + NADH + H+ (R03815, EC 1.8.1.4). Catalysed by dihydrolipoyl dehydrogenase: 124181527.
Step 4: From the substrate of step 2: Glycine + Tetrahydrofolate => Ammonia + 5,10-Methylenetetrahydrofolate. Glycine + Tetrahydrofolate + NAD+ <=> 5,10-Methylenetetrahydrofolate + Ammonia + CO2 + NADH + H+ (R01221, EC 1.4.1.27). Catalysed by glycine cleavage system P protein (glycine dehydrogenase): 124180477; dihydrolipoyl dehydrogenase: 124181527; glycine cleavage system T protein (aminomethyltransferase): 124184699; glycine cleavage system H protein: ppl (124176179).

[Reaction sequence 5]
Step 1: 3-Phospho-D-glycerate => 3-Phosphonooxypyruvate. 3-Phospho-D-glycerate + NAD+ <=> 3-Phosphonooxypyruvate + NADH + H+ (R01513, EC 1.1.1.95). Catalysed by D-3-phosphoglycerate dehydrogenase / 2-oxoglutarate reductase: 124181121.
Step 2: 3-Phosphonooxypyruvate => O-Phospho-L-serine. O-Phospho-L-serine + 2-Oxoglutarate <=> 3-Phosphonooxypyruvate + L-Glutamate (R04173, EC 2.6.1.52). Catalysed by phosphoserine aminotransferase: 124185596.
Step 3: O-Phospho-L-serine => L-Serine. O-Phospho-L-serine + H2O <=> L-Serine + Orthophosphate (R00582, EC 3.1.3.3). Catalysed by phosphoserine phosphatase: aay (124183089).

[Reaction sequence 6 (genes listed for only part of it)]
Step 1: CO2 + D-Ribulose 1,5-bisphosphate => 3-Phospho-D-glycerate. Reaction R00024. No gene is listed for this step.
Step 2: 3-Phospho-D-glycerate <=> 3-Phospho-D-glyceroyl phosphate. Reaction R01512 (Pgk), as in step 7 of reaction sequence 2.
Step 3: 3-Phospho-D-glyceroyl phosphate <=> D-Glyceraldehyde 3-phosphate. Reaction R01061 (124174463, 124174464), as in step 6 of reaction sequence 2.
Step 4: D-Glyceraldehyde 3-phosphate <=> Glycerone phosphate. Reaction R01015 (Tpi), as in step 5 of reaction sequence 2.
Step 5: D-Glyceraldehyde 3-phosphate + Glycerone phosphate <=> D-Fructose 1,6-bisphosphate. Reaction R01068 (124178503, 124178504), as in step 4 of reaction sequence 2.
Step 6: D-Fructose 1,6-bisphosphate => D-Fructose 6-phosphate. D-Fructose 1,6-bisphosphate + H2O <=> D-Fructose 6-phosphate + Orthophosphate (R00762, EC 3.1.3.11). Catalysed by fructose-1,6-bisphosphatase I: fbp (124183776).
Step 7: D-Fructose 6-phosphate + D-Glyceraldehyde 3-phosphate <=> D-Erythrose 4-phosphate + D-Xylulose 5-phosphate. Reaction R01067 (124184093), as in step 8 of reaction sequence 1.
Step 8: D-Erythrose 4-phosphate + Glycerone phosphate => Sedoheptulose 1,7-bisphosphate. Sedoheptulose 1,7-bisphosphate <=> Glycerone phosphate + D-Erythrose 4-phosphate (R01829, EC 4.1.2.13). Catalysed by fructose-bisphosphate aldolase, class I: 124178503, 124178504.
Step 9: From the product of step 7: D-Erythrose 4-phosphate + D-Fructose 6-phosphate <=> Sedoheptulose 7-phosphate + D-Glyceraldehyde 3-phosphate. Reaction R08575 (Taldo), as in step 7 of reaction sequence 1.
Step 10: From the product of step 8: Sedoheptulose 1,7-bisphosphate => Sedoheptulose 7-phosphate. Reaction R01845. No gene is listed for this step.
Step 11: Sedoheptulose 7-phosphate + D-Glyceraldehyde 3-phosphate <=> D-Ribose 5-phosphate + D-Xylulose 5-phosphate. Reaction R01641 (124184093), as in step 6 of reaction sequence 1.
Step 12: D-Ribose 5-phosphate <=> D-Ribulose 5-phosphate. Reaction R01056 (Rpi), as in step 5 of reaction sequence 1.
Step 13: From the product of step 11: D-Xylulose 5-phosphate <=> D-Ribulose 5-phosphate. Reaction R01529 (Rpe), as in step 4 of reaction sequence 1.
Step 14: D-Ribulose 5-phosphate => D-Ribulose 1,5-bisphosphate. Reaction R01523. No gene is listed for this step.

[Reaction sequence 7 (genes listed for only part of it)]
Step 1: D-Ribulose 1,5-bisphosphate => 2-Phosphoglycolate + 3-Phospho-D-glycerate. Reaction R03140. No gene is listed for this step.
Step 2: 2-Phosphoglycolate => Glycolate. 2-Phosphoglycolate + H2O <=> Glycolate + Orthophosphate (R01334, EC 3.1.3.18). Catalysed by phosphoglycolate phosphatase: 124184183, 124184801.
Step 3: Glycolate + Oxygen <=> Glyoxylate + Hydrogen peroxide (R00475, EC 1.1.3.15). Catalysed by (S)-2-hydroxy-acid oxidase: Hao (124176058).
Step 4: Hydrogen peroxide => Oxygen. 2 Hydrogen peroxide <=> Oxygen + 2 H2O (R00009, EC 1.11.1.6). Catalysed by catalase: Cat (124176396).
Step 5: From the product of step 3: Glyoxylate + L-Glutamate => 2-Oxoglutarate + Glycine. Glycine + 2-Oxoglutarate <=> Glyoxylate + L-Glutamate (R00372, EC 2.6.1.44). Catalysed by alanine-glyoxylate transaminase / (R)-3-amino-2-methylpropionate-pyruvate transaminase: 124175554; alanine-glyoxylate transaminase / serine-glyoxylate transaminase / serine-pyruvate transaminase: Agxt (124182675).
* Alternative to step 5: Glyoxylate => Glycine. L-Alanine + Glyoxylate <=> Pyruvate + Glycine (R00369, EC 2.6.1.44). Catalysed by alanine-glyoxylate transaminase / (R)-3-amino-2-methylpropionate-pyruvate transaminase: 124175554; alanine-glyoxylate transaminase / serine-glyoxylate transaminase / serine-pyruvate transaminase: Agxt.
Step 6: Glycine => L-Serine. 5,10-Methylenetetrahydrofolate + Glycine + H2O <=> Tetrahydrofolate + L-Serine (R00945, EC 2.1.2.1). Catalysed by glycine hydroxymethyltransferase: Shmt (124176932).
Step 7: L-Serine + Glyoxylate <=> Hydroxypyruvate + Glycine (R00588, EC 2.6.1.45). Catalysed by alanine-glyoxylate transaminase / serine-glyoxylate transaminase / serine-pyruvate transaminase: Agxt.
Step 8: Hydroxypyruvate => D-Glycerate. Reaction R01388 or R01392. No gene is listed for this step.
Step 9: D-Glycerate => 3-Phospho-D-glycerate. Reaction R01514. No gene is listed for this step.
Step 10: From the product of step 7: Glycine => Ammonia. Reaction R01221 (124180477, 124181527, 124184699, ppl), as in step 4 of reaction sequence 4.

[Reaction sequence 8 (genes listed for only part of it)]
Step 1: Propanoyl-CoA => Propenoyl-CoA. Electron-transferring flavoprotein + Propanoyl-CoA <=> Reduced electron-transferring flavoprotein + Propenoyl-CoA (R04432, EC 1.3.8.1). Catalysed by butyryl-CoA dehydrogenase: Arc42 (124177111).
Step 2: Propenoyl-CoA => 3-Hydroxypropionyl-CoA. Reaction R03045. No gene is listed for this step.
Step 3: 3-Hydroxypropionyl-CoA => 3-Hydroxypropanoate. 3-Hydroxypropanoate + CoA <=> 3-Hydroxypropionyl-CoA + H2O (R03158, EC 3.1.2.4). Catalysed by 3-hydroxyisobutyryl-CoA hydrolase: Hibch (124177548).
Step 4: 3-Hydroxypropanoate => 3-Oxopropanoate. 3-Hydroxypropanoate + NAD+ <=> 3-Oxopropanoate + NADH + H+ (R01608, EC 1.1.1.59). Catalysed by 3-hydroxyisobutyrate/3-hydroxypropionate dehydrogenase: 124175887.
Step 5: 3-Oxopropanoate => Acetyl-CoA. 3-Oxopropanoate + CoA + NAD+ <=> Acetyl-CoA + CO2 + NADH + H+ (R00705, EC 1.2.1.18, 1.2.1.27). Catalysed by malonate-semialdehyde dehydrogenase (acetylating) / methylmalonate-semialdehyde dehydrogenase: 124185237. Alternatively: 3-Oxopropanoate + CoA + NADP+ <=> Acetyl-CoA + CO2 + NADPH + H+ (R00706, EC 1.2.1.18). Catalysed by malonate-semialdehyde dehydrogenase (acetylating) / methylmalonate-semialdehyde dehydrogenase: 124185237.

[Further reactions]
* Acetoacetyl-CoA <=> Acetyl-CoA. 2 Acetyl-CoA <=> CoA + Acetoacetyl-CoA (R00238, EC 2.3.1.9). Catalysed by acetyl-CoA C-acetyltransferase: Acat2 (124182437), Acat1 (124187242).
* Pyruvate => Oxaloacetate. ATP + Pyruvate + HCO3- <=> ADP + Orthophosphate + Oxaloacetate (R00344, EC 6.4.1.1). Catalysed by pyruvate carboxylase: PCB (124185235).
* D-Glycerate => 2-Phospho-D-glycerate. D-Glycerate + ATP <=> 2-Phospho-D-glycerate + ADP (R08572, EC 2.7.1.165). Catalysed by glycerate 2-kinase: 124179724.
* Oxaloacetate <=> L-Aspartate. L-Aspartate + 2-Oxoglutarate <=> Oxaloacetate + L-Glutamate (R00355, EC 2.6.1.1). Catalysed by aspartate aminotransferase, cytoplasmic: Got1 (124180979); aspartate aminotransferase, mitochondrial: Got2 (124175266), 124182435, 124182436.
* Pyruvate <=> L-Alanine. L-Alanine + 2-Oxoglutarate <=> Pyruvate + L-Glutamate (R00258, EC 2.6.1.2). Catalysed by alanine transaminase: 124177446.
* Acetate => Acetyl-CoA. ATP + Acetate + CoA <=> AMP + Diphosphate + Acetyl-CoA (R00235, EC 6.2.1.1). Catalysed by acetyl-CoA synthetase: AcCoAS (124174966).
* (S)-Malate <=> Pyruvate + CO2. (S)-Malate + NADP+ <=> Pyruvate + CO2 + NADPH + H+ (R00216, EC 1.1.1.40). Catalysed by malate dehydrogenase (oxaloacetate-decarboxylating)(NADP+): Men (124186811), 124187135.
* D-Ribose 5-phosphate <=> 5-Phospho-alpha-D-ribose 1-diphosphate. ATP + D-Ribose 5-phosphate <=> AMP + 5-Phospho-alpha-D-ribose 1-diphosphate (R01049, EC 2.7.6.1). Catalysed by ribose-phosphate pyrophosphokinase: Prps (124176306).
* 2-Oxoglutarate <=> L-Glutamate. L-Glutamate + NADP+ + H2O <=> 2-Oxoglutarate + Ammonia + NADPH + H+ (R00248, EC 1.4.1.3). Catalysed by glutamate dehydrogenase (NAD(P)+): Gdh (124181721).
* Pyruvate => Acetyl-CoA. Pyruvate + CoA + NAD+ <=> Acetyl-CoA + CO2 + NADH + H+ (R00209, EC 1.2.1.104). Catalysed by pyruvate dehydrogenase E1 component subunit alpha: 124187729; pyruvate dehydrogenase E1 component subunit beta: Pdhb (124182402); dihydrolipoyl dehydrogenase: 124181527; pyruvate dehydrogenase E2 component (dihydrolipoyllysine-residue acetyltransferase): muc (124179581).
* Butanoyl-CoA => Crotonoyl-CoA. Butanoyl-CoA + FAD <=> FADH2 + Crotonoyl-CoA (R01175, EC 1.3.8.1). Catalysed by butyryl-CoA dehydrogenase: Arc42.
* 2-Oxoglutarate => Succinyl-CoA. 2-Oxoglutarate + CoA + NAD+ <=> Succinyl-CoA + CO2 + NADH + H+ (R08549, EC 1.2.1.105). Catalysed by 2-oxoglutarate dehydrogenase E1 component: Nc73EF; dihydrolipoyl dehydrogenase: 124181527; 2-oxoglutarate dehydrogenase E2 component (dihydrolipoamide succinyltransferase): 124186007.
* alpha-D-Glucose 6-phosphate <=> beta-D-Fructose 6-phosphate (R02740, EC 5.3.1.9). Catalysed by glucose-6-phosphate isomerase: Pgi.
* L-Serine => Ammonia + Pyruvate. L-Serine <=> Pyruvate + Ammonia (R00220, EC 4.3.1.19). Catalysed by threonine dehydratase: 124177638, 124178030, 124178695, 124179825, 124181562, 124181563.
* Formaldehyde => Formate. S-Formylglutathione + H2O <=> Formate + Glutathione (R00527, EC 3.1.2.12). Catalysed by S-formylglutathione hydrolase: 124181484.
* Formaldehyde => Formate. S-(Hydroxymethyl)glutathione + NAD+ <=> S-Formylglutathione + NADH + H+ (R06983, EC 1.1.1.284). Catalysed by S-(hydroxymethyl)glutathione dehydrogenase / alcohol dehydrogenase: Fdh (124179784).
* D-Glucono-1,5-lactone => D-Gluconic acid. D-Glucono-1,5-lactone + H2O <=> D-Gluconic acid (R01519, EC 3.1.1.17). Catalysed by gluconolactonase: 124180483, 124181576.

Name of this pathway: Carbon metabolism - Neodiprion fabricii
KEGG pathway nfb01200
Class: Pathway map

[Modules complete in this genome]
* Serine biosynthesis, glycerate-3P => serine (M00020)
* Citrate cycle, first carbon oxidation, oxaloacetate => 2-oxoglutarate (M00010)
* Citrate cycle, second carbon oxidation, 2-oxoglutarate => oxaloacetate (M00011)
* Glycolysis, core module involving three-carbon compounds (M00002)
* Pentose phosphate pathway (Pentose phosphate cycle) (M00004)
* PRPP biosynthesis, ribose-5P => PRPP (M00005)
* Pentose phosphate pathway, oxidative phase, glucose-6P => ribulose-5P (M00006)
* Glycolysis (Embden-Meyerhof pathway), glucose => pyruvate (M00001)
* Pentose phosphate pathway, non-oxidative phase, fructose-6P => ribose-5P (M00007)
* Citrate cycle (TCA cycle, Krebs cycle) (M00009)
* Glycine cleavage system (M00621)
* Pyruvate oxidation, pyruvate => acetyl-CoA (M00307)
